Pentose and glucuronate interconversions in Lacticaseibacillus rhamnosus
Subsystem of Lactobacillus rhamnosus strain Lrh24 (Tjmoutinho/Lactobacillus), a genome-scale metabolic model of Lacticaseibacillus rhamnosus. It holds 17 reactions and 18 genes.
The model file names no subsystems; reactions are grouped by the subsystem or pathway that their identifiers have in BiGG, VMH, KEGG or MetaCyc, so a group may be only a fragment of its pathway.

reaction | equation | compartment | EC | gene rule | PMID
rxn04082_c: L-ribulose-5-phosphate 4-epimerase | L-ribulose-5-phosphate ⇌ D-Xylulose5-phosphate | cytosol | 5.1.3.4 | 47715_._162_._peg_._277 | -
rxn01199_c: ATP:D-xylulose 5-phosphotransferase | ATP + D-Lyxulose ⇌ ADP + H+ + D-Xylulose5-phosphate | cytosol | 2.7.1.17 | 47715_._162_._peg_._2012 | -
rxn01114_c: ATP:D-ribulose 5-phosphotransferase | ATP + D-Ribulose ⇌ ADP + H+ + D-Ribulose5-phosphate | cytosol | 2.7.1.16, 2.7.1.47 | 47715_._162_._peg_._1096 or 47715_._162_._peg_._1097 | -
rxn01044_c: D-xylose aldose-ketose-isomerase | Xylose ⇌ D-Lyxulose | cytosol | 5.3.1.5 | 47715_._162_._peg_._1508 | -
rxn00213_c: UTP:alpha-D-glucose-1-phosphate uridylyltransferase | UTP + Glucose-1-phosphate ⇌ PPi + UDP-glucose | cytosol | 2.7.7.9 | 47715_._162_._peg_._2682 | -
rxn04930_c: ATP:3-dehydro-L-gulonate 6-phosphotransferase | ATP + 3-Dehydro-L-gulonate ⇌ ADP + H+ + 3-keto-L-gulonate-6-phosphate | cytosol | 2.7.1.53 | 47715_._162_._peg_._1054 | -
rxn01457_c: D-Galacturonate aldose-ketose-isomerase | D-Galacturonate ⇌ D-Tagaturonate | cytosol | 5.3.1.12 | 47715_._162_._peg_._2715 | -
rxn01390_c: ATP:L-xylulose 1-phosphotransferase | ATP + L-Lyxulose ⇌ ADP + H+ + L-Xylulose 1-phosphate | cytosol | 2.7.1.5 | 47715_._162_._peg_._2625 or 47715_._162_._peg_._1054 | -
rxn01308_c: L-xylulose 1-phosphate glycolaldehyde-lyase (glycerone-phosphate-forming) | L-Xylulose 1-phosphate ⇌ Glycerone-phosphate + Glycolaldehyde | cytosol | 4.1.2.19 | 47715_._162_._peg_._790 | -
rxn02321_c: L-ribulose-5-phosphate 3-epimerase | L-ribulose-5-phosphate ⇌ L-Xylulose 5-phosphate | cytosol | 5.-.-.-, 5.1.3.1, 5.1.3.22 | 47715_._162_._peg_._1356 or 47715_._162_._peg_._2309 | -
rxn01389_c: ATP:L-xylulose 5-phosphotransferase | ATP + L-Lyxulose ⇌ ADP + H+ + L-Xylulose 5-phosphate | cytosol | 2.7.1.53 | 47715_._162_._peg_._1054 | -
rxn01775_c: D-Mannonate:NAD+ 5-oxidoreductase | NAD + D-Mannonate ⇌ NADH + H+ + D-Fructuronate | cytosol | 1.1.1.57 | 47715_._162_._peg_._1809 or 47715_._162_._peg_._2713 | -
rxn01080_c: D-glucuronate aldose-ketose-isomerase | Glucuronate ⇌ D-Fructuronate | cytosol | 5.3.1.12 | 47715_._162_._peg_._2715 | -
rxn01291_c: L-Arabitol:NADP+ 1-oxidoreductase | NADP + L-Lyxitol ⇌ NADPH + H+ + L-Arabinose | cytosol | 1.1.1.21 | 47715_._162_._peg_._1693 | -
rxn01292_c: L-Arabinose aldose-ketose-isomerase | L-Arabinose ⇌ L-Ribulose | cytosol | 5.3.1.4 | 47715_._162_._peg_._841 | -
rxn03885_c: D-mannonate hydro-lyase | D-Mannonate → H2O + 2-keto-3-deoxygluconate | cytosol | 4.2.1.8 | 47715_._162_._peg_._2714 | -
rxn01124_c: 2-Dehydro-3-deoxy-D-gluconate:NAD+ 5-oxidoreductase | NAD + 2-keto-3-deoxygluconate ⇌ NADH + H+ + 2,5-Diketo-3-deoxy-D-gluconate | cytosol | 1.1.1.125, 1.1.1.127 | 47715_._162_._peg_._2748 or 47715_._162_._peg_._2748 | -

Genes: 47715_._162_._peg_._2012, 47715_._162_._peg_._277, 47715_._162_._peg_._1096, 47715_._162_._peg_._1097, 47715_._162_._peg_._841, 47715_._162_._peg_._1508, 47715_._162_._peg_._2682, 47715_._162_._peg_._2748, 47715_._162_._peg_._1054, 47715_._162_._peg_._2715, 47715_._162_._peg_._2625, 47715_._162_._peg_._1356, 47715_._162_._peg_._2309, 47715_._162_._peg_._1809, 47715_._162_._peg_._2713, 47715_._162_._peg_._1693, 47715_._162_._peg_._2714, 47715_._162_._peg_._790